caujManual5a (davinsaviro/21soilGEMs): D-Alanine metabolism
Organism: an organism or community that the file does not name
4 reactions and 7 genes.

- L-Alanine <-> D-Alanine in the cytoplasm. alanine racemase (EC 5.1.1.1), encoded by Cau_ji_pla_0417 or Cau_ji_chr_2147. Included by getKEGGModelForOrganism (using HMMs)
- 2-Oxoglutarate + D-Alanine <-> Pyruvate + D-Glutamate in the cytoplasm. D-Alanine:2-oxoglutarate aminotransferase (EC 2.6.1.21), encoded by Cau_ji_chr_2247. Included by getKEGGModelForOrganism (using HMMs)
- ATP + 2 D-Alanine <-> ADP + Orthophosphate + D-Alanyl-D-alanine in the cytoplasm. D-alanine:D-alanine ligase (ADP-forming) (EC 6.3.2.4), encoded by Cau_ji_chr_1090. Included by getKEGGModelForOrganism (using HMMs)
- ATP + D-Alanine + Poly(ribitol phosphate) <-> Diphosphate + AMP + O-D-Alanyl-poly(ribitol phosphate) in the cytoplasm. D-Alanine:poly(ribitol phosphate) ligase (AMP-forming) (EC 6.1.1.13), encoded by Cau_ji_chr_3392 or Cau_ji_chr_2590 or Cau_ji_chr_3651. Included by getKEGGModelForOrganism (using HMMs)

Genes: Cau_ji_pla_0417, Cau_ji_chr_2147, Cau_ji_chr_2247, Cau_ji_chr_1090, Cau_ji_chr_3392, Cau_ji_chr_2590, Cau_ji_chr_3651